One subsystem of Staphylococcus_aureus_subsp._aureus_str._Newman_SEED_model (yw595/SEED), a genome-scale metabolic model of Staphylococcus aureus subsp. aureus str. Newman: 6 reactions and 6 genes.

reaction | equation | compartment | EC | gene rule | PMID
2-Phospho-D-glycerate hydro-lyase | 2-Phospho-D-glycerate ⇌ H2O + Phosphoenolpyruvate | cytosol | 4.2.1.11 | peg.730 | -
D-Fructose-1,6-bisphosphate 1-phosphohydrolase | H2O + D-fructose-1,6-bisphosphate → Phosphate + H+ + D-fructose-6-phosphate | cytosol | 3.1.3.11 | peg.2336 | -
2-Phospho-D-glycerate 2,3-phosphomutase | 2-Phospho-D-glycerate ⇌ 3-Phosphoglycerate | cytosol | 5.4.2.4 | peg.729 | -
ATP:3-phospho-D-glycerate 1-phosphotransferase | ATP + H+ + 3-Phosphoglycerate ⇌ ADP + 1,3-Bisphospho-D-glycerate | cytosol | 2.7.2.3 | peg.727 | -
D-Glyceraldehyde-3-phosphate:NAD+ oxidoreductase(phosphorylating) | NADH + 1,3-Bisphospho-D-glycerate → NAD + Phosphate + Glyceraldehyde3-phosphate | cytosol | 1.2.1.13 | peg.726 | -
D-Glyceraldehyde-3-phosphate:NADP+ oxidoreductase(phosphorylating) | NADPH + 1,3-Bisphospho-D-glycerate → NADP + Phosphate + Glyceraldehyde3-phosphate | cytosol | 1.2.1.12 | peg.1531 | -

Genes: peg.726, peg.730, peg.2336, peg.729, peg.1531, peg.727

Subsystem: Glycolysis and Gluconeogenesis